Generated by homology with MetaCyc database (JunGeng/Microbiota-D3): thiamine formation from pyrithiamine and oxythiamine (yeast)
Organism: Granulicatella elegans ATCC 700633
4 reactions and 3 genes.

1. hydroxyethylthiazole kinase, EC 2.7.1.50
   ATP + 5-(2-hydroxyethyl)-4-methylthiazole -> ADP + H+ + 4-methyl-5-(2-phosphooxyethyl)thiazole  (system)
   Genes: WP_020991340.1
   Rhea 24213; KEGG R04448

2. TMP diphosphorylase;thiamine-phosphate diphosphorylase;thiamine monophosphate pyrophosphorylase;thiamine phosphate synthase, EC 2.5.1.3
   4-amino-2-methyl-5-(diphosphooxymethyl)pyrimidine + H+ + 4-methyl-5-(2-phosphooxyethyl)thiazole -> diphosphate + thiamine phosphate  (system)
   Genes: WP_006702742.1
   Rhea 22329; KEGG R03223

3. HMP kinase;4-amino-2-methyl-5-hydroxymethylpyrimidine kinase;hydroxymethylpyrimidine (HMP) kinase, EC 2.7.1.49
   ATP + 4-amino-2-methyl-5-pyrimidinemethanol -> ADP + 4-amino-2-methyl-5-(phosphooxymethyl)pyrimidine + H+  (system)
   Genes: WP_006702741.1 or WP_006702742.1
   Rhea 23097; KEGG R03471

4. 4-amino-2-methyl-5-phosphomethylpyrimidine kinase;HMP-P kinase;4-amino-2-methyl-5-hydroxymethylpyrimidine phosphate kinase;hydroxymethylpyrimidine phosphate (HMP-P) kinase, EC 2.7.4.7
   4-amino-2-methyl-5-(phosphooxymethyl)pyrimidine + ATP -> ADP + 4-amino-2-methyl-5-(diphosphooxymethyl)pyrimidine  (system)
   Genes: WP_006702741.1 or WP_006702742.1
   Rhea 19894; KEGG R04509